recon (ImNotaGit/MTA): Steroid Metabolism
Organism: Homo sapiens
58 reactions and 33 genes.

- 3'-Phosphoadenylyl sulfate + Testosterone => H+ + Adenosine 3',5'-bisphosphate + testosterone sulfate in the cytosol. testosterone sulfotransferase, encoded by (SULT2A1) or (SULT2A1).
- Dehydroepiandrosterone sulfate + H2O => Dehydroepiandrosterone + H+ + Sulfate in the endoplasmic reticulum. Steryl-sulfatase (EC 3.1.6.2), encoded by STS.
- Dehydroepiandrosterone + Nicotinamide adenine dinucleotide => Androstenedione + H+ + Nicotinamide adenine dinucleotide - reduced in the endoplasmic reticulum. 3 beta-hydroxysteroid dehydrogenase/delta 5-->4-isomerase type I (EC 5.3.3.1), encoded by HSD3B2.
- Androstenedione + H+ + Nicotinamide adenine dinucleotide phosphate - reduced => androstanedione + Nicotinamide adenine dinucleotide phosphate in the endoplasmic reticulum. 3-oxo-5-alpha-steroid 4-dehydrogenase (EC 1.3.1.22), encoded by (SRD5A1) or (SRD5A2).
- androstanedione + H+ + Nicotinamide adenine dinucleotide phosphate - reduced <=> Androsterone + Nicotinamide adenine dinucleotide phosphate in the endoplasmic reticulum. 3 alpha-hydroxysteroid dehydrogenase (type 3) (EC 1.1.1.50), encoded by AKR1C4.
- Androsterone + UDP-D-glucuronate => androsterone glucuronide + UDP in the endoplasmic reticulum. UDP-glucuronosyltransferase 1-10 precursor, microsomal (EC 2.4.1.17), encoded by (UGT2B7) or (UGT1A10) or (UGT2B28) or (UGT1A8) or (UGT2B17).
- androstanedione + H+ + Nicotinamide adenine dinucleotide - reduced <=> Androsterone + Nicotinamide adenine dinucleotide in the endoplasmic reticulum. 3 alpha-hydroxysteroid dehydrogenase (type 3) (EC 1.1.1.50), encoded by AKR1C4.
- Androsterone + H+ + Nicotinamide adenine dinucleotide phosphate - reduced + 1.5 O2 => epiandrosterone + 2 H2O + Nicotinamide adenine dinucleotide phosphate in the endoplasmic reticulum. 17-beta-hydroxysteroid dehydrogenase (type 7), encoded by HSD17B7.
- epiandrosterone + H+ + Nicotinamide adenine dinucleotide phosphate - reduced => androstanedione + H2O + Nicotinamide adenine dinucleotide phosphate in the endoplasmic reticulum. 3 beta-hydroxysteroid dehydrogenase type 1, encoded by HSD3B2.
- epiandrosterone + H+ + Nicotinamide adenine dinucleotide - reduced => androstanedione + H2O + Nicotinamide adenine dinucleotide in the endoplasmic reticulum. 3 beta-hydroxysteroid dehydrogenase type 1, encoded by HSD3B2.
- Androstenedione + H+ + Nicotinamide adenine dinucleotide phosphate - reduced => Nicotinamide adenine dinucleotide phosphate + Testosterone in the endoplasmic reticulum. testicular 17-beta-hydroxysteroid dehydrogenase (EC 1.1.1.64), encoded by HSD17B3.
- Nicotinamide adenine dinucleotide phosphate - reduced + 2 O2 + Testosterone => Estradiol + Formate + 2 H2O + Nicotinamide adenine dinucleotide phosphate in the endoplasmic reticulum. aromatase, encoded by (CYP19A1) or (CYP19A1).
- Estradiol + UDP-D-glucuronate => estradiol glucuronide + UDP in the endoplasmic reticulum. UDP-glucuronosyltransferase 1-10 precursor, microsomal (EC 2.4.1.17), encoded by (UGT1A10) or (UGT1A8).
- Estradiol + H+ + Nicotinamide adenine dinucleotide phosphate - reduced + O2 => H2O + 4,17 dihydroxy estradiol + Nicotinamide adenine dinucleotide phosphate in the endoplasmic reticulum. cytochrome P450 1B1, encoded by CYP1B1.
- Testosterone + UDP-D-glucuronate => testosterone glucuronide + UDP in the endoplasmic reticulum. UDP-glucuronosyltransferase 1-10 precursor, microsomal (EC 2.4.1.17), encoded by (UGT1A10) or (UGT2B28) or (UGT1A8).
- H+ + Nicotinamide adenine dinucleotide phosphate - reduced + Testosterone => 5alpha-Dihydrotestosterone + Nicotinamide adenine dinucleotide phosphate in the endoplasmic reticulum. 3-oxo-5-alpha-steroid 4-dehydrogenase (EC 1.3.1.3), encoded by (SRD5A2) or (SRD5A1).
- 5alpha-Dihydrotestosterone + UDP-D-glucuronate => 5alpha-Dihydrotestosterone glucuronide + UDP in the endoplasmic reticulum. UDP-glucuronosyltransferase 1-10 precursor, microsomal, encoded by UGT2B28.
- H+ + Nicotinamide adenine dinucleotide phosphate - reduced + O2 + Testosterone => 6 beta hydroxy testosterone + H2O + Nicotinamide adenine dinucleotide phosphate in the endoplasmic reticulum. cytochrome p450 P450 3A7, encoded by CYP3A7.
- H+ + Nicotinamide adenine dinucleotide phosphate - reduced + O2 + Testosterone => H2O + Nicotinamide adenine dinucleotide phosphate + w hydroxy testosterone in the endoplasmic reticulum. cytochrome p450 P450 3A43 (EC 1.14.14.1), encoded by (CYP3A43) or (CYP3A43) or (CYP3A43).
- Androstenedione + Nicotinamide adenine dinucleotide phosphate - reduced + 2 O2 => Estrone + Formate + 2 H2O + Nicotinamide adenine dinucleotide phosphate in the endoplasmic reticulum. aromatase, encoded by (CYP19A1) or (CYP19A1).
- Estrone + H+ + Nicotinamide adenine dinucleotide - reduced => Estradiol + Nicotinamide adenine dinucleotide in the endoplasmic reticulum. 17-beta-hydroxysteroid dehydrogenase (EC 1.1.1.51, 1.1.1.62), encoded by HSD17B2.
- Estrone + UDP-D-glucuronate => estrone glucuronide + UDP in the endoplasmic reticulum. UDP-glucuronosyltransferase 1-10 precursor, microsomal (EC 2.4.1.17), encoded by (UGT1A10) or (UGT1A8).
- Estrone + H+ + Nicotinamide adenine dinucleotide phosphate - reduced => Estradiol + Nicotinamide adenine dinucleotide phosphate in the endoplasmic reticulum. testicular 17-beta-hydroxysteroid dehydrogenase (EC 1.1.1.51, 1.1.1.62), encoded by HSD17B7.
- Androstenedione + H+ + Nicotinamide adenine dinucleotide - reduced => Nicotinamide adenine dinucleotide + Testosterone in the endoplasmic reticulum. 17-beta-hydroxysteroid dehydrogenase (EC 1.1.1.51), encoded by HSD17B2.
- Estriol c + UDP-D-glucuronate => 16-Glucuronide-estriol + UDP in the endoplasmic reticulum. UDP-glucuronosyltransferase 1-10 precursor, microsomal (EC 2.4.1.17), encoded by (UGT2B4) or (UGT1A10) or (UGT2B28) or (UGT1A8).
- Estrone 3-sulfate + H2O => Estrone + H+ + Sulfate in the endoplasmic reticulum. Steryl-sulfatase (EC 3.1.6.2), encoded by STS.
- Bilirubin + 2 UDP-D-glucuronate => Bilirubin beta-diglucuronide + 2 UDP in the endoplasmic reticulum. UDP-glucuronosyltransferase 1-10 precursor, microsomal (EC 2.4.1.95), encoded by (UGT1A10) or (UGT1A8).
- 3alpha-Hydroxy-5beta-androstan-17-one + UDP-D-glucuronate => Etiocholan-3alpha-ol-17-one 3-glucuronide + UDP in the endoplasmic reticulum. UDP-glucuronosyltransferase 1-10 precursor, microsomal (EC 2.4.1.17), encoded by (UGT1A10) or (UGT1A8).
- Cholesterol + H+ + Nicotinamide adenine dinucleotide phosphate - reduced + 2 O2 => 4-Methylpentanal + 2 H2O + Nicotinamide adenine dinucleotide phosphate + Pregnenolone in the mitochondrion. Cytochrome P450 11A1, mitochondrial [Precursor], encoded by CYP11A1.
- Bilirubin + 2 H+ + UDP-D-glucuronate <=> Bilirubin monoglucuronide + UDP in the endoplasmic reticulum. UDP-glucuronosyltransferase 1-10 precursor, microsomal (EC 2.4.1.17), encoded by UGT1A8.
- 17alpha-Hydroxypregnenolone + Nicotinamide adenine dinucleotide => 17alpha-Hydroxyprogesterone + H+ + Nicotinamide adenine dinucleotide - reduced in the cytosol. 3 beta-hydroxysteroid dehydrogenase/delta 5-->4-isomerase type I (EC 5.3.3.1), encoded by HSD3B1.
- H2O + pregnenolone sulfate => H+ + Pregnenolone + Sulfate in the endoplasmic reticulum. Steryl-sulfatase (EC 3.1.6.2), encoded by STS.
- H+ + Nicotinamide adenine dinucleotide phosphate - reduced + O2 + Pregnenolone => 17alpha-Hydroxypregnenolone + H2O + Nicotinamide adenine dinucleotide phosphate in the endoplasmic reticulum. Cytochrome P450 17A1 (EC 1.14.99.9), encoded by CYP17A1.
- 17alpha-Hydroxypregnenolone + Nicotinamide adenine dinucleotide => 17alpha-Hydroxyprogesterone + H+ + Nicotinamide adenine dinucleotide - reduced in the endoplasmic reticulum. 3 beta-hydroxysteroid dehydrogenase/delta 5-->4-isomerase type I (EC 5.3.3.1), encoded by HSD3B2.
- 17alpha-Hydroxyprogesterone + H+ + Nicotinamide adenine dinucleotide phosphate - reduced + O2 => 11-Deoxycortisol + H2O + Nicotinamide adenine dinucleotide phosphate in the endoplasmic reticulum. Steroid 21-hydroxylase (EC 1.14.13), encoded by CYP21A2.
- 17alpha-Hydroxyprogesterone + H+ + Nicotinamide adenine dinucleotide phosphate - reduced + 0.5 O2 => Acetaldehyde + Androstenedione + H2O + Nicotinamide adenine dinucleotide phosphate in the endoplasmic reticulum. Cytochrome P450 17A1 (EC 1.14.99.9), encoded by CYP17A1.
- 17alpha-Hydroxypregnenolone + H+ + Nicotinamide adenine dinucleotide phosphate - reduced + 0.5 O2 => Acetaldehyde + Dehydroepiandrosterone + H2O + Nicotinamide adenine dinucleotide phosphate in the endoplasmic reticulum. Cytochrome P450 17A1 (EC 1.14.99.9), encoded by CYP17A1.
- Nicotinamide adenine dinucleotide + Pregnenolone => H+ + Nicotinamide adenine dinucleotide - reduced + Progesterone in the endoplasmic reticulum. 3 beta-hydroxysteroid dehydrogenase/delta 5-->4-isomerase type I (EC 5.3.3.1), encoded by HSD3B2.
- H+ + Nicotinamide adenine dinucleotide phosphate - reduced + O2 + Progesterone => 17alpha-Hydroxyprogesterone + H2O + Nicotinamide adenine dinucleotide phosphate in the endoplasmic reticulum. Cytochrome P450 17A1 (EC 1.14.99.9), encoded by CYP17A1.
- H+ + Nicotinamide adenine dinucleotide phosphate - reduced + O2 + Progesterone => 11-Deoxycorticosterone + H2O + Nicotinamide adenine dinucleotide phosphate in the endoplasmic reticulum. Steroid 21-hydroxylase (EC 1.14.13), encoded by CYP21A2.
- 11-Deoxycortisol + H+ + Nicotinamide adenine dinucleotide phosphate - reduced + O2 => Cortisol + H2O + Nicotinamide adenine dinucleotide phosphate in the mitochondrion. Steroid 11-beta-hydroxylase (EC 1.14.15.4), encoded by CYP11B1.
- Cortisone + H+ + Nicotinamide adenine dinucleotide phosphate - reduced <=> Cortisol + Nicotinamide adenine dinucleotide phosphate in the endoplasmic reticulum. 11-beta-hydroxysteroid dehydrogenase type 1 (EC 1.1.1.146), encoded by (HSD11B1) or (HSD11B1).
- Cortisone + H+ + Nicotinamide adenine dinucleotide - reduced <=> Cortisol + Nicotinamide adenine dinucleotide in the endoplasmic reticulum. 11-beta-hydroxysteroid dehydrogenase type 2 (EC 1.1.1.146), encoded by HSD11B2.
- cholesterol sulfate + H2O => Cholesterol + H+ + Sulfate in the endoplasmic reticulum. Steryl-sulfatase (EC 3.1.6.2), encoded by STS.
- 11-Deoxycorticosterone + H+ + Nicotinamide adenine dinucleotide phosphate - reduced + 2 O2 => Aldosterone + 2 H2O + Nicotinamide adenine dinucleotide phosphate in the mitochondrion. Steroid 11-beta-hydroxylase, encoded by CYP11B2.
- 5alpha-Dihydrotestosterone + 3'-Phosphoadenylyl sulfate => 5alpha-Dihydrotestosterone sulfate + H+ + Adenosine 3',5'-bisphosphate in the cytosol. 5alpha-Dihydrotestosterone sulfotransferase, encoded by SULT2A1.
- 11-Deoxycorticosterone + H+ + Nicotinamide adenine dinucleotide phosphate - reduced + O2 => Corticosterone + H2O + Nicotinamide adenine dinucleotide phosphate in the mitochondrion. Steroid 11-beta-hydroxylase, encoded by CYP11B1.
- H+ + Nicotinamide adenine dinucleotide phosphate - reduced + Progesterone => 20alpha-Hydroxyprogesterone + Nicotinamide adenine dinucleotide phosphate in the cytosol. aldo-keto reductase family 1, member C1 (chlordecone reductase; 3-alpha hydroxysteroid dehydrogenase, type I; dihydrodiol dehydrogenase 4) (EC 1.1.1.149), encoded by AKR1C1.
- Dehydroepiandrosterone + 3'-Phosphoadenylyl sulfate => Dehydroepiandrosterone sulfate + H+ + Adenosine 3',5'-bisphosphate in the cytosol. Dehydroepiandrosterone sulfotransferase (EC 2.8.2.15, 2.8.2.2), encoded by (SULT1E1) or (SULT2A1).
- Dehydroepiandrosterone sulfate + H2O => Dehydroepiandrosterone + H+ + Sulfate in the cytosol. Steryl-sulfatase (EC 3.1.6.2), encoded by STS.
- cholesterol sulfate + H2O => Cholesterol + H+ + Sulfate in the cytosol. Steryl-sulfatase (EC 3.1.6.2), encoded by STS.
- Cholesterol + 3'-Phosphoadenylyl sulfate => cholesterol sulfate + H+ + Adenosine 3',5'-bisphosphate in the cytosol. steroid sulfotransferase (EC 2.8.2.2), encoded by SULT2B1.
- Estrone + 3'-Phosphoadenylyl sulfate => Estrone 3-sulfate + H+ + Adenosine 3',5'-bisphosphate in the cytosol. Estrogen sulfotransferase (EC 2.8.2.4), encoded by (SULT1E1) or (SULT1A1) or (SULT1A1) or (SULT1A1) or (SULT1A1) or (SULT1A1).
- Estrone 3-sulfate + H2O => Estrone + H+ + Sulfate in the cytosol. Steryl-sulfatase (EC 3.1.6.2), encoded by STS.
- Estrone + H+ + Nicotinamide adenine dinucleotide phosphate - reduced <=> Estradiol + Nicotinamide adenine dinucleotide phosphate in the cytosol. testicular 17-beta-hydroxysteroid dehydrogenase (EC 1.1.1.51, 1.1.1.62), encoded by (HSD17B1) or (HSD17B8).
- H2O + pregnenolone sulfate => H+ + Pregnenolone + Sulfate in the cytosol. Steryl-sulfatase (EC 3.1.6.2), encoded by STS.
- Nicotinamide adenine dinucleotide + Pregnenolone => H+ + Nicotinamide adenine dinucleotide - reduced + Progesterone in the cytosol. 3 beta-hydroxysteroid dehydrogenase/delta 5-->4-isomerase type I (EC 5.3.3.1), encoded by HSD3B1.
- 3'-Phosphoadenylyl sulfate + Pregnenolone => H+ + Adenosine 3',5'-bisphosphate + pregnenolone sulfate in the cytosol. steroid sulfotransferase (EC 2.8.2.2), encoded by (SULT2A1) or (SULT2B1).

Genes: SULT2A1, STS, AKR1C4, UGT2B4, UGT1A10, UGT2B28, UGT1A8, AKR1C1, SULT1E1, CYP19A1, HSD3B2, HSD17B2, SRD5A1, SRD5A2, CYP11A1, HSD17B3, HSD3B1, UGT2B7, UGT2B17, CYP17A1, CYP21A2, SULT1A1, CYP11B1, HSD11B1, CYP3A7, CYP3A43, CYP11B2, HSD11B2, SULT2B1, CYP1B1, HSD17B7, HSD17B1, HSD17B8